Pyrimidine synthesis in Brevibacterium linens BL2
Subsystem of AGORA 1.03 Brevibacterium linens BL2, a genome-scale metabolic model of Brevibacterium linens BL2. It holds 24 reactions and 14 genes.

reaction | equation | compartment | EC | gene rule | PMID
Carbamoyl-Phosphate Synthase (Glutamine-Hydrolysing) | 2 ATP + L-glutamine + H2O + Bicarbonate -> 2 ADP + Carbamoyl phosphate + L-glutamate(1-) + 2 H+ + phosphate | cytosol | 6.3.5.5 | 321955.3.peg.1131 or 321955.3.peg.1132 | -
aspartate carbamoyltransferase | L-aspartate(1-) + Carbamoyl phosphate -> N-Carbamoyl-L-aspartate + H+ + phosphate | cytosol | 2.1.3.2 | 321955.3.peg.1135 | -
Dihydroorotase | (S)-dihydroorotate + H2O <-> N-Carbamoyl-L-aspartate + H+ | cytosol | 3.5.2.3 | 321955.3.peg.1134 | -
CTP Synthase (Glutamine) | ATP + L-glutamine + H2O + UTP -> ADP + CTP + L-glutamate(1-) + 2 H+ + phosphate | cytosol | 6.3.4.2 | 321955.3.peg.1660 | -
dihydoorotic acid dehydrogenase (quinone8) | (S)-dihydroorotate + Ubiquinone-8 -> Orotate + Ubiquinol-8 | cytosol | - | 321955.3.peg.2847 | -
Orotidine-5-phosphate pyrophosphate phosphoribosyltransferase | Orotate + 5-Phospho-alpha-D-ribose 1-diphosphate -> Orotidine 5-phosphate + Diphosphate | cytosol | - | 321955.3.peg.2984 | -
Orotidine-5-Phosphate Decarboxylase | H+ + Orotidine 5-phosphate -> CO2 + UMP | cytosol | 4.1.1.23 | 321955.3.peg.1130 | -
dihydroorotic acid (menaquinone-8) | (S)-dihydroorotate + Menaquinone 8 -> Menaquinol 8 + Orotate | cytosol | - | 321955.3.peg.2847 | -
thymidine kinase GTPThymidine | GTP + Thymidine -> dTMP + GDP + H+ | cytosol | - | - | -
Uridine Kinase (ATP:Uridine) | ATP + Uridine -> ADP + H+ + UMP | cytosol | 2.7.1.213, 2.7.1.48 | g.878.peg.1757 or g.878.peg.1452 | -
cytidine kinase (dCTP:Cytidine) | Cytidine + dCTP -> CMP + dCDP + H+ | cytosol | - | g.878.peg.1757 | -
cytidine kinase (dUTP:Cytidine) | Cytidine + dUTP -> CMP + dUDP + H+ | cytosol | - | g.878.peg.1757 | -
cytidine kinase (dATP:Cytidine) | Cytidine + dATP -> CMP + dADP + H+ | cytosol | - | g.878.peg.1757 | -
cytidine kinase (dGTP:Cytidine) | Cytidine + dGTP -> CMP + dGDP + H+ | cytosol | - | g.878.peg.1757 | -
cytidine kinase (dTTP:Cytidine) | Cytidine + dTTP -> CMP + dTDP + H+ | cytosol | - | g.878.peg.1757 | -
uridine kinase (GTP:Uridine) | GTP + Uridine -> GDP + H+ + UMP | cytosol | 2.7.1.48 | g.878.peg.1757 or g.878.peg.1452 | -
Urik3 | ITP(3-) + Uridine -> H+ + IDP(3-) + UMP | cytosol | 2.7.1.48 | g.878.peg.1757 or g.878.peg.1452 | -
uridine kinase (UTP:Uridine) | Uridine + UTP -> H+ + UDP + UMP | cytosol | - | g.878.peg.1757 | -
uridine kinase (dCTP:Uridine) | dCTP + Uridine -> dCDP + H+ + UMP | cytosol | - | g.878.peg.1757 | -
uridine kinase (dUTP:Uridine) | dUTP + Uridine -> dUDP + H+ + UMP | cytosol | - | g.878.peg.1757 | -
uridine kinase (dATP:Uridine) | dATP + Uridine -> dADP + H+ + UMP | cytosol | - | g.878.peg.1757 | -
uridine kinase (dGTP:Uridine) | dGTP + Uridine -> dGDP + H+ + UMP | cytosol | - | g.878.peg.1757 | -
uridine kinase (dTTP:Uridine) | dTTP + Uridine -> dTDP + H+ + UMP | cytosol | - | g.878.peg.1757 | -
yUMP synthetase | alpha-D-Ribose 5-phosphate + uracil <-> H2O + Pseudouridine 5-phosphate | cytosol | - | (g.878.peg.265 and g.878.peg.1611) or unknown genes and g.878.peg.2830 and g.878.peg.540) | -